# Cardiolipin Biosynthesis CL(12:0/i-12:0/i-12:0/i-22:0) (SMP0267334, PW269128)

Organism: Mus musculus
Category: Metabolite Pathway / Metabolic
Propagated by homology from PW194638

## Description
Cardiolipin (CL) is an important component of the inner mitochondrial membrane where it constitutes about 20% of the total lipid composition. It is essential for the optimal function of numerous enzymes that are involved in mitochondrial energy metabolism (Wikipedia). Cardiolipin biosynthesis occurs mainly in the mitochondria, but there also exists an alternative synthesis route for CDP-diacylglycerol that takes place in the endoplasmic reticulum. This second route may supplement this pathway. All membrane-localized enzymes are coloured dark green in the image. First, dihydroxyacetone phosphate (or glycerone phosphate) from glycolysis is used by the cytosolic enzyme glycerol-3-phosphate dehydrogenase [NAD(+)] to synthesize sn-glycerol 3-phosphate. Second, the mitochondrial outer membrane enzyme glycerol-3-phosphate acyltransferase esterifies an acyl-group to the sn-1 position of sn-glycerol 3-phosphate to form 1-acyl-sn-glycerol 3-phosphate (lysophosphatidic acid or LPA). Third, the enzyme 1-acyl-sn-glycerol-3-phosphate acyltransferase converts LPA into phosphatidic acid (PA or 1,2-diacyl-sn-glycerol 3-phosphate) by esterifying an acyl-group to the sn-2 position of the glycerol backbone. PA is then transferred to the inner mitochondrial membrane to continue cardiolipin synthesis. Fourth, magnesium-dependent phosphatidate cytidylyltransferase catalyzes the conversion of PA into CDP-diacylglycerol. Fifth, CDP-diacylglycerol--glycerol-3-phosphate 3-phosphatidyltransferase synthesizes phosphatidylglycerophosphate (PGP). Sixth, phosphatidylglycerophosphatase and protein-tyrosine phosphatase dephosphorylates PGP to form phosphatidylglycerol (PG). Last, cardiolipin synthase catalyzes the synthesis of cardiolipin by transferring a phosphatidyl group from a second CDP-diacylglycerol to PG. It requires a divalent metal cation cofactor.

## Reactions among these elements
1. Dihydroxyacetone phosphate + NADH => Glycerol 3-phosphate + NAD; catalysed by Glycerol-3-phosphate dehydrogenase [NAD(+)], cytoplasmic (Gpd1)
2. Lauroyl-CoA + Glycerol 3-phosphate => Coenzyme A + LysoPA(12:0/0:0); catalysed by Glycerol-3-phosphate acyltransferase (Gpam), glycerol-3-phosphate acyltransferase

## Proteins
Glycerol-3-phosphate dehydrogenase [NAD(+)], cytoplasmic (Gpd1, P13707); Glycerol-3-phosphate dehydrogenase [NAD(+)], cytoplasmic (Gpd1, Q5DTS5); 1-Acyl-sn-glycerol-3-phosphate acyltransferase epsilon (Agpat5, Q9D1E8); 1-acyl-sn-glycerol-3-phosphate acyltransferase epsilon (Agpat5, Q8CGN6); Phosphatidate cytidylyltransferase 2 (Cds2, Q99L43); Phosphatidate cytidylyltransferase 2 (Cds2, Q6NSU1); CDP-diacylglycerol--glycerol-3-phosphate 3-phosphatidyltransferase, mitochondrial (Pgs1, Q8BHF7); CDP-diacylglycerol--glycerol-3-phosphate 3-phosphatidyltransferase, mitochondrial (Pgs1, Q8R4R7); Phosphatidylglycerophosphatase and protein-tyrosine phosphatase 1 (Ptpmt1, Q66GT5); Phosphatidylglycerophosphatase and protein-tyrosine phosphatase 1 (Ptpmt1, Q9D622); Glycerol-3-phosphate acyltransferase; Cardiolipin synthase

## Genes in the diagram
Gpam, Crls1

## Metabolites
CDP-DG(i-12:0/i-22:0); Coenzyme A; Cytidine monophosphate; Cytidine triphosphate; Dihydroxyacetone phosphate; Glycerol 3-phosphate; Hydrogen Ion; Isododecanoyl-CoA; Lauroyl-CoA; LysoPA(12:0/0:0); NAD; NADH; PG(16:0/16:0); Phosphate; Pyrophosphate; Water

## References
PMID 3027100, PMID 3755721, PMID 3015943, PMID 1721057, PMID 16682971, PMID 16141072